Primary bile acid biosynthesis in Secundilactobacillus paracollinoides
Subsystem of Lactobacillus paracollinoides strain TMW 1.1979 (Tjmoutinho/Lactobacillus), a genome-scale metabolic model of Secundilactobacillus paracollinoides. It holds 8 reactions and 10 genes.
The model file names no subsystems; reactions are grouped by the subsystem or pathway that their identifiers have in BiGG, VMH, KEGG or MetaCyc, so a group may be only a fragment of its pathway.

reaction | equation | compartment | EC | gene rule | PMID
chenodeoxycholoyltaurine amidohydrolase | H2O + Taurochenodeoxycholate ⇌ Taurine + Chenodiol | cytosol | 3.5.1.24, 3.5.1.74 | 240427_._19_._peg_._2397 | -
Taurocholate amidohydrolase | H2O + Taurocholate ⇌ Taurine + Cholate | cytosol | 3.5.1.24 | 240427_._19_._peg_._2397 | -
Glycocholate amidohydrolase | H2O + Glycocholate ⇌ Glycine + Cholate | cytosol | 3.5.1.24 | 240427_._19_._peg_._2397 | -
Glycochenodeoxycholate amidohydrolase | H2O + Glycochenodeoxycholate ⇌ Glycine + Chenodiol | cytosol | 3.5.1.24 | 240427_._19_._peg_._2397 | -
3alpha,7alpha,12alpha-trihydroxy-5beta-cholanoyl-CoA:propanoyl-CoA C-acyltransferase | Propionyl-CoA + Choloyl-CoA ⇌ CoA + 3alpha,7alpha,12alpha-Trihydroxy-5beta-24-oxocholestanoyl-CoA | cytosol | 2.3.1.176 | 240427_._19_._peg_._1062 or 240427_._19_._peg_._1126 or 240427_._19_._peg_._13 or 240427_._19_._peg_._2584 | -
3alpha,7alpha,12alpha,24-tetrahydroxy-5beta-cholestanoyl-CoA:NAD+ oxidoreductase | NAD + 3alpha,7alpha,12alpha,24-Tetrahydroxy-5beta-cholestanoyl-CoA ⇌ NADH + H+ + 3alpha,7alpha,12alpha-Trihydroxy-5beta-24-oxocholestanoyl-CoA | cytosol | 1.1.1.35 | 240427_._19_._peg_._163 or 240427_._19_._peg_._201 or 240427_._19_._peg_._2987 or 240427_._19_._peg_._377 or 240427_._19_._peg_._960 | -
3alpha,7alpha,24-trihydroxy-5beta-cholestanoyl-CoA:NAD+ oxidoreductase | NAD + 3alpha,7alpha,24-Trihydroxy-5beta-cholestanoyl-CoA ⇌ NADH + H+ + 3alpha,7alpha-Dihydroxy-5beta-24-oxocholestanoyl-CoA | cytosol | 1.1.1.35 | 240427_._19_._peg_._163 or 240427_._19_._peg_._201 or 240427_._19_._peg_._2987 or 240427_._19_._peg_._377 or 240427_._19_._peg_._960 | -
Propanoyl-CoA:acetyl-CoA C-acyltransferase | Propionyl-CoA + Chenodeoxycholoyl-CoA ⇌ CoA + 3alpha,7alpha-Dihydroxy-5beta-24-oxocholestanoyl-CoA | cytosol | 2.3.1.176 | 240427_._19_._peg_._1062 or 240427_._19_._peg_._1126 or 240427_._19_._peg_._13 or 240427_._19_._peg_._2584 | -